# Biosynthesis of cofactors - Lepeophtheirus salmonis (salmon louse)
KEGG pathway lsm01240
Organism: Lepeophtheirus salmonis (salmon louse) (Eukaryotes > Animals > other Arthropods > Crustaceans)
The steps and any description are KEGG's general ones. This genome's genes are matched to them by orthology.
Class: Pathway map

Ubiquinone biosynthesis, eukaryotes, 4-hydroxybenzoate + polyprenyl-PP => ubiquinone (module M00128, complete in this genome)
(1) 4-Hydroxybenzoate + all-trans-Polyprenyl diphosphate => 4-Hydroxy-3-polyprenylbenzoate. all-trans-Polyprenyl diphosphate + 4-Hydroxybenzoate <=> 4-Hydroxy-3-polyprenylbenzoate + Diphosphate (R05000, EC 2.5.1.39). Catalysed by 4-hydroxybenzoate polyprenyltransferase: Coq2 (121114274).
(2) 4-Hydroxy-3-polyprenylbenzoate => 3,4-Dihydroxy-5-polyprenylbenzoate. 4-Hydroxy-3-polyprenylbenzoate + 2 Reduced [2Fe-2S] ferredoxin + Oxygen + 2 H+ <=> 3,4-Dihydroxy-5-polyprenylbenzoate + 2 Oxidized [2Fe-2S] ferredoxin + H2O (R08770, EC 1.14.15.45). Catalysed by 4-hydroxy-3-polyprenylbenzoate 5-hydroxylase / 2-methoxy-6-polyprenylphenol 4-hydroxylase: Coq6 (121127947).
(3) 3,4-Dihydroxy-5-polyprenylbenzoate => 3-Methoxy-4-hydroxy-5-polyprenylbenzoate. 3,4-Dihydroxy-5-polyprenylbenzoate + S-Adenosyl-L-methionine <=> 3-Methoxy-4-hydroxy-5-polyprenylbenzoate + S-Adenosyl-L-homocysteine (R08771, EC 2.1.1.114). Catalysed by polyprenyldihydroxybenzoate methyltransferase / 3-demethylubiquinol 3-O-methyltransferase: Coq3 (121131782).
(4) 3-Methoxy-4-hydroxy-5-polyprenylbenzoate => 2-Polyprenyl-6-methoxyphenol. 3-Methoxy-4-hydroxy-5-polyprenylbenzoate <=> 2-Polyprenyl-6-methoxyphenol + CO2 (R08772, EC 4.1.1.130). Catalysed by 4-hydroxy-3-methoxy-5-polyprenylbenzoate decarboxylase: Coq4 (121118631).
(5) 2-Polyprenyl-6-methoxyphenol => 2-Methoxy-6-all-trans-polyprenyl-1,4-benzoquinol. 2-Polyprenyl-6-methoxyphenol + 2 Reduced [2Fe-2S] ferredoxin + Oxygen + 2 H+ <=> 2-Methoxy-6-all-trans-polyprenyl-1,4-benzoquinol + 2 Oxidized [2Fe-2S] ferredoxin + H2O (R13426, EC 1.14.15.46). Catalysed by 4-hydroxy-3-polyprenylbenzoate 5-hydroxylase / 2-methoxy-6-polyprenylphenol 4-hydroxylase: Coq6.
(6) 2-Methoxy-6-all-trans-polyprenyl-1,4-benzoquinol => 5-Methoxy-2-methyl-3-(all-trans-polyprenyl)benzene-1,4-diol. S-Adenosyl-L-methionine + 2-Methoxy-6-all-trans-polyprenyl-1,4-benzoquinol <=> S-Adenosyl-L-homocysteine + 5-Methoxy-2-methyl-3-(all-trans-polyprenyl)benzene-1,4-diol (R09737, EC 2.1.1.201). Catalysed by 2-methoxy-6-polyprenyl-1,4-benzoquinol methylase: Coq5 (121127376).
(7) 5-Methoxy-2-methyl-3-(all-trans-polyprenyl)benzene-1,4-diol => 2-Polyprenyl-3-methyl-6-methoxy-1,4-benzoquinone. Reaction R13456. No gene is listed for this step.
(8) 2-Polyprenyl-3-methyl-6-methoxy-1,4-benzoquinone => 2-Polyprenyl-3-methyl-5-hydroxy-6-methoxy-1,4-benzoquinone. 2-Polyprenyl-3-methyl-6-methoxy-1,4-benzoquinone + NADH + Oxygen <=> 2-Polyprenyl-3-methyl-5-hydroxy-6-methoxy-1,4-benzoquinone + NAD+ + H2O (R13408, EC 1.14.13.253). Catalysed by 3-demethoxyubiquinone 3-hydroxylase (NADH): Coq7 (121132356).
(9) 2-Polyprenyl-3-methyl-5-hydroxy-6-methoxy-1,4-benzoquinone => Ubiquinone. 2-Polyprenyl-3-methyl-5-hydroxy-6-methoxy-1,4-benzoquinone + S-Adenosyl-L-methionine <=> Ubiquinone + S-Adenosyl-L-homocysteine (R08781, EC 2.1.1.64). Catalysed by polyprenyldihydroxybenzoate methyltransferase / 3-demethylubiquinol 3-O-methyltransferase: Coq3.

Adenine ribonucleotide biosynthesis, IMP => ADP,ATP (module M00049, complete in this genome)
(1) IMP => N6-(1,2-Dicarboxyethyl)-AMP. GTP + IMP + L-Aspartate <=> GDP + Orthophosphate + N6-(1,2-Dicarboxyethyl)-AMP (R01135, EC 6.3.4.4). Catalysed by adenylosuccinate synthase: Adss (121118272).
(2) N6-(1,2-Dicarboxyethyl)-AMP => AMP. N6-(1,2-Dicarboxyethyl)-AMP <=> Fumarate + AMP (R01083, EC 4.3.2.2). Catalysed by adenylosuccinate lyase: Adsl (121127818).
(3) AMP => ADP. ATP + AMP <=> 2 ADP (R00127, EC 2.7.4.3). Catalysed by adenylate kinase: Ak2 (121117815), 121122397, 121123020, Ak1 (121127400), 121129092; adenylate kinase: Ak6 (121124550). Alternatively: Nucleoside triphosphate + AMP <=> NDP + ADP (R00333, EC 2.7.4.10). Catalysed by nucleoside-triphosphate--adenylate kinase: Ak3 (121119459).
(4) ADP => ATP. ATP + NDP <=> ADP + Nucleoside triphosphate (R00331, EC 2.7.4.6). Catalysed by nucleoside-diphosphate kinase: 121117534, 121123613, awd (121124193), nmdyn-D7 (121130310).

Pyrimidine ribonucleotide biosynthesis, UMP => UDP/UTP,CDP/CTP (module M00052, complete in this genome)
(1) UMP <=> UDP. ATP + UMP <=> ADP + UDP (R00158, EC 2.7.4.14). Catalysed by UMP-CMP kinase: 121116139, 121126109.
(2) UDP <=> UTP. ATP + UDP <=> ADP + UTP (R00156, EC 2.7.4.6). Catalysed by nucleoside-diphosphate kinase: 121117534, 121123613, awd, nmdyn-D7.
(3) UTP => CTP. ATP + UTP + Ammonia <=> ADP + Orthophosphate + CTP (R00571, EC 6.3.4.2). Catalysed by CTP synthase: Ctps (121123004). Alternatively: ATP + UTP + L-Glutamine + H2O <=> ADP + Orthophosphate + CTP + L-Glutamate (R00573, EC 6.3.4.2). Catalysed by CTP synthase: Ctps.
(4) CTP <=> CDP. ATP + CDP <=> ADP + CTP (R00570, EC 2.7.4.6). Catalysed by nucleoside-diphosphate kinase: 121117534, 121123613, awd, nmdyn-D7.

Coenzyme A biosynthesis, pantothenate => CoA (module M00120, complete in this genome)
(1) Pantothenate => D-4'-Phosphopantothenate. ATP + Pantothenate <=> ADP + D-4'-Phosphopantothenate (R03018, EC 2.7.1.33). Catalysed by type II pantothenate kinase: 121130186, 121131304.
(2) D-4'-Phosphopantothenate => (R)-4'-Phosphopantothenoyl-L-cysteine. ATP + D-4'-Phosphopantothenate + L-Cysteine <=> AMP + Diphosphate + (R)-4'-Phosphopantothenoyl-L-cysteine (R04230, EC 6.3.2.51). Catalysed by phosphopantothenate---cysteine ligase (ATP): Ppcs (121122823).
(3) (R)-4'-Phosphopantothenoyl-L-cysteine => Pantetheine 4'-phosphate. (R)-4'-Phosphopantothenoyl-L-cysteine <=> Pantetheine 4'-phosphate + CO2 (R03269, EC 4.1.1.36). Catalysed by phosphopantothenoylcysteine decarboxylase: Ppcdc (121127826).
(4) Pantetheine 4'-phosphate => Dephospho-CoA. ATP + Pantetheine 4'-phosphate <=> Diphosphate + Dephospho-CoA (R03035, EC 2.7.7.3). Catalysed by phosphopantetheine adenylyltransferase / dephospho-CoA kinase: Ppat-Dpck (121115155).
(5) Dephospho-CoA => CoA. ATP + Dephospho-CoA <=> ADP + CoA (R00130, EC 2.7.1.24). Catalysed by phosphopantetheine adenylyltransferase / dephospho-CoA kinase: Ppat-Dpck.

Molybdenum cofactor biosynthesis, GTP => molybdenum cofactor (module M00880, complete in this genome)
(1) GTP => (8S)-3',8-Cyclo-7,8-dihydroguanosine 5'-triphosphate. GTP + S-Adenosyl-L-methionine + Reduced acceptor <=> (8S)-3',8-Cyclo-7,8-dihydroguanosine 5'-triphosphate + 5'-Deoxyadenosine + L-Methionine + Acceptor (R09394, EC 4.1.99.22). Catalysed by GTP 3',8-cyclase / cyclic pyranopterin monophosphate synthase: 121123051.
(2) (8S)-3',8-Cyclo-7,8-dihydroguanosine 5'-triphosphate => Precursor Z. (8S)-3',8-Cyclo-7,8-dihydroguanosine 5'-triphosphate + H2O <=> Precursor Z + Diphosphate (R11372, EC 4.6.1.17). Catalysed by GTP 3',8-cyclase / cyclic pyranopterin monophosphate synthase: 121123051.
(3) Precursor Z => Molybdopterin. Precursor Z + 2 Thiocarboxy-[sulfur-carrier protein] <=> Molybdopterin + 2 Sulfur-carrier protein (R09395, EC 2.8.1.12). Catalysed by molybdopterin synthase catalytic subunit: Mocs2B (121129109).
(4) Molybdopterin => Adenylated molybdopterin. ATP + Molybdopterin <=> Diphosphate + Adenylated molybdopterin (R09726, EC 2.7.7.75). Catalysed by gephyrin: cin (121128132).
(5) Adenylated molybdopterin => Molybdoenzyme molybdenum cofactor. Adenylated molybdopterin + Molybdate <=> Molybdoenzyme molybdenum cofactor + AMP + H2O (R09735, EC 2.10.1.1). Catalysed by gephyrin: cin.

C1-unit interconversion, eukaryotes (module M00141, complete in this genome)
(1) Tetrahydrofolate => 5,10-Methylenetetrahydrofolate. 5,10-Methylenetetrahydrofolate + Glycine + H2O <=> Tetrahydrofolate + L-Serine (R00945, EC 2.1.2.1). Catalysed by glycine hydroxymethyltransferase: 121121226, 121131735.
(2) 5,10-Methylenetetrahydrofolate <=> 5,10-Methenyltetrahydrofolate. 5,10-Methylenetetrahydrofolate + NADP+ <=> 5,10-Methenyltetrahydrofolate + NADPH (R01220, EC 1.5.1.5). Catalysed by methylenetetrahydrofolate dehydrogenase (NADP+) / methenyltetrahydrofolate cyclohydrolase / formyltetrahydrofolate synthetase: pug (121114947).
(3) 5,10-Methenyltetrahydrofolate <=> 10-Formyltetrahydrofolate. 5,10-Methenyltetrahydrofolate + H2O <=> 10-Formyltetrahydrofolate + H+ (R01655, EC 3.5.4.9). Catalysed by methylenetetrahydrofolate dehydrogenase (NADP+) / methenyltetrahydrofolate cyclohydrolase / formyltetrahydrofolate synthetase: pug.
(4) 10-Formyltetrahydrofolate => Tetrahydrofolate. Tetrahydrofolate + Formate + ATP <=> ADP + Orthophosphate + 10-Formyltetrahydrofolate (R00943, EC 6.3.4.3). Catalysed by methylenetetrahydrofolate dehydrogenase (NADP+) / methenyltetrahydrofolate cyclohydrolase / formyltetrahydrofolate synthetase: pug.

Glutathione biosynthesis, glutamate => glutathione (module M00118, complete in this genome)
(1) L-Glutamate => gamma-L-Glutamyl-L-cysteine. ATP + L-Glutamate + L-Cysteine <=> ADP + Orthophosphate + gamma-L-Glutamyl-L-cysteine (R00894, EC 6.3.2.2). Catalysed by glutamate---cysteine ligase catalytic subunit: Gclc (121117129); glutamate---cysteine ligase regulatory subunit: Gclm (121124655).
(2) gamma-L-Glutamyl-L-cysteine => Glutathione. ATP + gamma-L-Glutamyl-L-cysteine + Glycine <=> ADP + Orthophosphate + Glutathione (R00497, EC 6.3.2.3). Catalysed by glutathione synthase: 121124780.

De novo pyrimidine biosynthesis, glutamine (+ PRPP) => UMP (module M00051, partly present)
(1) L-Glutamine => Carbamoyl phosphate. 2 ATP + L-Glutamine + HCO3- + H2O <=> 2 ADP + Orthophosphate + L-Glutamate + Carbamoyl phosphate (R00575, EC 6.3.5.5). Catalysed by carbamoyl-phosphate synthase / aspartate carbamoyltransferase / dihydroorotase: r (121121486).
(2) Carbamoyl phosphate => N-Carbamoyl-L-aspartate. Carbamoyl phosphate + L-Aspartate <=> Orthophosphate + N-Carbamoyl-L-aspartate (R01397, EC 2.1.3.2). Catalysed by carbamoyl-phosphate synthase / aspartate carbamoyltransferase / dihydroorotase: r.
(3) N-Carbamoyl-L-aspartate => (S)-Dihydroorotate. (S)-Dihydroorotate + H2O <=> N-Carbamoyl-L-aspartate (R01993, EC 3.5.2.3). Catalysed by carbamoyl-phosphate synthase / aspartate carbamoyltransferase / dihydroorotase: r.
(4) (S)-Dihydroorotate => Orotate. (S)-Dihydroorotate + Quinone <=> Orotate + Hydroquinone (R01868, EC 1.3.5.2). Catalysed by dihydroorotate dehydrogenase: Dhod (121114381).
(5) Orotate + 5-Phospho-alpha-D-ribose 1-diphosphate => Orotidine 5'-phosphate. Orotidine 5'-phosphate + Diphosphate <=> Orotate + 5-Phospho-alpha-D-ribose 1-diphosphate (R01870, EC 2.4.2.10). Catalysed by uridine monophosphate synthetase: r-l (121121414).
(6) Orotidine 5'-phosphate => UMP. Orotidine 5'-phosphate <=> UMP + CO2 (R00965, EC 4.1.1.23). Catalysed by uridine monophosphate synthetase: r-l.

NAD biosynthesis, tryptophan => quinolinate => NAD (module M00912, partly present)
(1) L-Tryptophan => L-Formylkynurenine. L-Tryptophan + Oxygen <=> L-Formylkynurenine (R00678, EC 1.13.11.11). Catalysed by tryptophan 2,3-dioxygenase: v (121114032).
(2) L-Formylkynurenine => L-Kynurenine. L-Formylkynurenine + H2O <=> Formate + L-Kynurenine (R01959, EC 3.5.1.9). Catalysed by arylformamidase: KFase (121119106).
(3) L-Kynurenine => 3-Hydroxy-L-kynurenine. L-Kynurenine + Oxygen + NADPH + H+ <=> 3-Hydroxy-L-kynurenine + NADP+ + H2O (R01960, EC 1.14.13.9). Catalysed by kynurenine 3-monooxygenase: cn (121128887).
(4) 3-Hydroxy-L-kynurenine => 3-Hydroxyanthranilate. 3-Hydroxy-L-kynurenine + H2O <=> 3-Hydroxyanthranilate + L-Alanine (R02668, EC 3.7.1.3). Catalysed by kynureninase: 121132323.
(5) 3-Hydroxyanthranilate => 2-Amino-3-carboxymuconate semialdehyde. 3-Hydroxyanthranilate + Oxygen <=> 2-Amino-3-carboxymuconate semialdehyde (R02665, EC 1.13.11.6). Catalysed by 3-hydroxyanthranilate 3,4-dioxygenase: 121132325.
(6) 2-Amino-3-carboxymuconate semialdehyde => Quinolinate. Quinolinate + H2O <=> 2-Amino-3-carboxymuconate semialdehyde (R04293). Non-enzymatic.
(7) Quinolinate => Nicotinate D-ribonucleotide. Reaction R03348. No gene is listed for this step.
(8) Nicotinate D-ribonucleotide => Deamino-NAD+. Reaction R03005. No gene is listed for this step.
(9) Deamino-NAD+ => NAD+. ATP + Deamino-NAD+ + L-Glutamine + H2O <=> AMP + Diphosphate + NAD+ + L-Glutamate (R00257, EC 6.3.5.1). Catalysed by NAD+ synthase (glutamine-hydrolysing): Nadsyn (121113653).

Ascorbate biosynthesis, animals, glucose-1P => ascorbate (module M00129, partly present)
(1) D-Glucose 1-phosphate => UDP-glucose. UTP + D-Glucose 1-phosphate <=> Diphosphate + UDP-glucose (R00289, EC 2.7.7.9). Catalysed by UTP--glucose-1-phosphate uridylyltransferase: UGP (121124060).
(2) UDP-glucose => UDP-glucuronate. UDP-glucose + H2O + 2 NAD+ <=> UDP-glucuronate + 2 NADH + 2 H+ (R00286, EC 1.1.1.22). Catalysed by UDPglucose 6-dehydrogenase: sgl (121124025).
(3) UDP-glucuronate => beta-D-Glucuronoside. UDP-glucuronate + ROH <=> UDP + beta-D-Glucuronoside (R01383, EC 2.4.1.17). Catalysed by glucuronosyltransferase: 121114974, 121116699, 121116701, 121120313, 121123062.
(4) beta-D-Glucuronoside => D-Glucuronate. H2O + beta-D-Glucuronoside <=> D-Glucuronate + Alcohol (R01478, EC 3.2.1.31). Catalysed by beta-glucuronidase: 121118178.
(5) D-Glucuronate => L-Gulonate. Reaction R01481. No gene is listed for this step.
(6) L-Gulonate => L-Gulono-1,4-lactone. Reaction R02933. No gene is listed for this step.
(7) L-Gulono-1,4-lactone => Ascorbate. L-Gulono-1,4-lactone + Oxygen <=> L-xylo-Hexulonolactone + Hydrogen peroxide (R03184, EC 1.1.3.8). Catalysed by L-gulonolactone oxidase: 121127476. Then: Ascorbate <=> L-xylo-Hexulonolactone (R00647). Non-enzymatic. Alternatively: L-Gulono-1,4-lactone + Oxygen <=> Ascorbate + Hydrogen peroxide (R10053, EC 1.1.3.8). Catalysed by L-gulonolactone oxidase: 121127476.

Lipoic acid biosynthesis, plants and bacteria, octanoyl-ACP => dihydrolipoyl-E2/H (module M00881, partly present)
(1) Octanoyl-[acp] => [Lipoyl-carrier protein E2]-N6-octanoyl-L-lysine. Octanoyl-[acp] + Lipoyl-carrier protein E2 <=> [Lipoyl-carrier protein E2]-N6-octanoyl-L-lysine + Acyl-carrier protein (R12427, EC 2.3.1.181). Catalysed by lipoyltransferase 1: Lipt1 (121131217).
(2) [Lipoyl-carrier protein E2]-N6-octanoyl-L-lysine => Enzyme N6-(dihydrolipoyl)lysine. [Lipoyl-carrier protein E2]-N6-octanoyl-L-lysine + [Fe-S] cluster scaffold protein carrying a [4Fe-4S]2+ cluster + 2 S-Adenosyl-L-methionine + 2 Reduced [2Fe-2S] ferredoxin + 8 H+ <=> Enzyme N6-(dihydrolipoyl)lysine + [Fe-S] cluster scaffold protein + 2 Hydrogen sulfide + 4 Fe2+ + 2 L-Methionine + 2 5'-Deoxyadenosine + 2 Oxidized [2Fe-2S] ferredoxin (R12423, EC 2.8.1.8). Catalysed by lipoyl synthase: Las (121122389).
(3) From the substrate of step 1: Octanoyl-[acp] => [Glycine cleavage system H]-N6-octanoyl-L-lysine. Reaction R12428. No gene is listed for this step.
(4) [Glycine cleavage system H]-N6-octanoyl-L-lysine => Dihydrolipoylprotein. [Glycine cleavage system H]-N6-octanoyl-L-lysine + [Fe-S] cluster scaffold protein carrying a [4Fe-4S]2+ cluster + 2 S-Adenosyl-L-methionine + 2 Reduced [2Fe-2S] ferredoxin + 8 H+ <=> Dihydrolipoylprotein + [Fe-S] cluster scaffold protein + 2 Hydrogen sulfide + 4 Fe2+ + 2 L-Methionine + 2 5'-Deoxyadenosine + 2 Oxidized [2Fe-2S] ferredoxin (R12424, EC 2.8.1.8). Catalysed by lipoyl synthase: Las.

Further reactions
L-Glutamate => L-Glutamyl-tRNA(Glu). tRNA(Glu) + L-Glutamate + ATP <=> L-Glutamyl-tRNA(Glu) + Diphosphate + AMP (R05578, EC 6.1.1.17). Catalysed by glutamyl-tRNA synthetase: GluRS-m (121127762); bifunctional glutamyl/prolyl-tRNA synthetase: GluProRS (121124831).
Coproporphyrinogen III => Protoporphyrinogen IX. Coproporphyrinogen III + Oxygen <=> Protoporphyrinogen IX + 2 CO2 + 2 H2O (R03220, EC 1.3.3.3). Catalysed by coproporphyrinogen III oxidase: Coprox (121113589).
Malonyl-[acp] methyl ester => 3-Ketoglutaryl-[acp] methyl ester. Malonyl-[acp] methyl ester + Malonyl-[acyl-carrier protein] <=> 3-Ketoglutaryl-[acp] methyl ester + CO2 + Acyl-carrier protein (R10115, EC 2.3.1.179). Catalysed by 3-oxoacyl-[acyl-carrier-protein] synthase II: 121120956.
Glutaryl-[acp] methyl ester => 3-Ketopimeloyl-[acp] methyl ester. Glutaryl-[acp] methyl ester + Malonyl-[acyl-carrier protein] <=> 3-Ketopimeloyl-[acp] methyl ester + CO2 + Acyl-carrier protein (R10119, EC 2.3.1.179). Catalysed by 3-oxoacyl-[acyl-carrier-protein] synthase II: 121120956.
Riboflavin => FMN. ATP + Riboflavin <=> ADP + FMN (R00549, EC 2.7.1.26). Catalysed by riboflavin kinase: Rfk (121122646).
FMN => FAD. ATP + FMN <=> Diphosphate + FAD (R00161, EC 2.7.7.2). Catalysed by FAD synthetase: 121124179.
5-Methoxy-2-methyl-3-(all-trans-polyprenyl)benzene-1,4-diol => 3-Demethylubiquinol. 5-Methoxy-2-methyl-3-(all-trans-polyprenyl)benzene-1,4-diol + Reduced acceptor + Oxygen <=> 3-Demethylubiquinol + Acceptor + H2O (R12067, EC 1.14.99.60). Catalysed by 3-demethoxyubiquinol 3-hydroxylase: Coq7.
Cob(II)yrinate a,c diamide => Adenosyl cobyrinate a,c diamide. 2 ATP + 2 Cob(II)yrinate a,c diamide + [Reduced NADPH---hemoprotein reductase] <=> 2 Triphosphate + 2 Adenosyl cobyrinate a,c diamide + [Oxidized NADPH---hemoprotein reductase] (R12184, EC 2.5.1.17). Catalysed by cob(I)alamin adenosyltransferase: 121115167.
D-Fructose 6-phosphate => D-Mannose 6-phosphate. D-Mannose 6-phosphate <=> D-Fructose 6-phosphate (R00772, EC 5.3.1.8). Catalysed by mannose-6-phosphate isomerase: Mpi (121117944).
D-Mannose 6-phosphate <=> D-Mannose 1-phosphate (R01818, EC 5.4.2.8). Catalysed by phosphomannomutase: 121123258, 121131642.
D-Mannose 1-phosphate => GDP-mannose. GTP + D-Mannose 1-phosphate <=> Diphosphate + GDP-mannose (R00885, EC 2.7.7.13). Catalysed by mannose-1-phosphate guanylyltransferase: Gmppb (121116023), Gmppa (121130071), 121130762.
Dihydrofolate <=> Tetrahydrofolate. Tetrahydrofolate + NAD+ <=> Dihydrofolate + NADH + H+ (R00936, EC 1.5.1.3). Catalysed by dihydrofolate reductase: Dhfr (121126511).
Dihydrofolate <=> Tetrahydrofolate. Tetrahydrofolate + NADP+ <=> Dihydrofolate + NADPH + H+ (R00939, EC 1.5.1.3). Catalysed by dihydrofolate reductase: Dhfr.
Pyridoxine phosphate => Pyridoxal phosphate. Pyridoxine phosphate + Oxygen <=> Hydrogen peroxide + Pyridoxal phosphate (R00278, EC 1.4.3.5). Catalysed by pyridoxamine 5'-phosphate oxidase: 121121528.
Thiamin monophosphate => Thiamine. Thiamin monophosphate + H2O <=> Thiamine + Orthophosphate (R02135, EC 3.1.3.1). Catalysed by alkaline phosphatase: 121120002, 121120003, 121120223, 121120255, 121125402, 121125403, 121130192.
Thiamine => Thiamin diphosphate. ATP + Thiamine <=> AMP + Thiamin diphosphate (R00619, EC 2.7.6.2). Catalysed by thiamine pyrophosphokinase: 121125777, 121131399.
L-Aspartate => Iminoaspartate. L-Aspartate + NAD+ <=> Iminoaspartate + NADH + H+ (R07410, EC 1.4.1.21). Catalysed by aspartate dehydrogenase: 121115273.
L-Aspartate => Iminoaspartate. L-Aspartate + NADP+ <=> Iminoaspartate + NADPH + H+ (R07407, EC 1.4.1.21). Catalysed by aspartate dehydrogenase: 121115273.
L-Valine <=> 3-Methyl-2-oxobutanoic acid. L-Valine + 2-Oxoglutarate <=> 3-Methyl-2-oxobutanoic acid + L-Glutamate (R01214, EC 2.6.1.42). Catalysed by branched-chain amino acid aminotransferase: Bcat (121127213).
3-Aminopropanal => beta-Alanine. 3-Aminopropanal + NAD+ + H2O <=> beta-Alanine + NADH + H+ (R00904, EC 1.2.1.3). Catalysed by aldehyde dehydrogenase (NAD+): 121118107, 121125822, 121125953, 121125955, Aldh (121128989).
Dihydrolipoylprotein => Enzyme N6-(dihydrolipoyl)lysine. Dihydrolipoylprotein + Lipoyl-carrier protein E2 <=> Glycine cleavage system H + Enzyme N6-(dihydrolipoyl)lysine (R12432, EC 2.3.1.204). Catalysed by lipoyltransferase 1: Lipt1.
D-Ribose 5-phosphate + D-Glyceraldehyde 3-phosphate + L-Glutamine => Pyridoxal phosphate. D-Ribose 5-phosphate + D-Glyceraldehyde 3-phosphate + L-Glutamine <=> Pyridoxal phosphate + L-Glutamate + 3 H2O + Orthophosphate (R10089, EC 4.3.3.6). Catalysed by pyridoxal 5'-phosphate synthase pdxS subunit: 121119673; pyridoxal 5'-phosphate synthase pdxT subunit: 121119674.
7,8-Dihydroneopterin 3'-triphosphate => 7,8-Dihydroneopterin. 7,8-Dihydroneopterin 3'-triphosphate + 3 H2O <=> 7,8-Dihydroneopterin + 3 Orthophosphate (R04620, EC 3.1.3.1). Catalysed by alkaline phosphatase: 121120002, 121120003, 121120223, 121120255, 121125402, 121125403, 121130192.
Vitamin K1 epoxide => Phylloquinone. Phylloquinone + Oxidized dithiothreitol + H2O <=> Vitamin K1 epoxide + Dithiothreitol (R03511, EC 1.17.4.4). Catalysed by vitamin-K-epoxide reductase (warfarin-sensitive): Vkor (121122276).
Heme => Heme O. Heme + H2O + trans,trans-Farnesyl diphosphate <=> Heme O + Diphosphate (R07411, EC 2.5.1.141). Catalysed by heme o synthase: Cox10 (121119196).
Heme O => Heme A. Heme O + H2O + 2 Acceptor <=> Heme A + 2 Reduced acceptor (R07412, EC 1.17.99.9). Catalysed by heme a synthase: 121129011.
GTP => 7,8-Dihydroneopterin 3'-triphosphate. GTP + H2O <=> 7,8-Dihydroneopterin 3'-triphosphate + Formate (R00424, EC 3.5.4.16). Catalysed by GTP cyclohydrolase IA: Pu (121129352).
6-Pyruvoyltetrahydropterin => Tetrahydrobiopterin. Tetrahydrobiopterin + 2 NADP+ <=> 6-Pyruvoyltetrahydropterin + 2 NADPH + 2 H+ (R08208, EC 1.1.1.153). Catalysed by sepiapterin reductase: 121118329, 121118513, 121118814.
2,3-Epoxymenaquinone => Menaquinone. 2,3-Epoxymenaquinone + Dithiothreitol <=> Menaquinone + Oxidized dithiothreitol + H2O (R09992, EC 1.17.4.4). Catalysed by vitamin-K-epoxide reductase (warfarin-sensitive): Vkor.
NAD+ => NADP+. ATP + NAD+ <=> ADP + NADP+ (R00104, EC 2.7.1.23). Catalysed by NAD+ kinase: 121126639.
Dihydrofolate <=> Folate. Dihydrofolate + NAD+ <=> Folate + NADH + H+ (R02235, EC 1.5.1.3). Catalysed by dihydrofolate reductase: Dhfr.
Folate => Tetrahydrofolate. Tetrahydrofolate + 2 NAD+ <=> Folate + 2 NADH + 2 H+ (R00937, EC 1.5.1.3). Catalysed by dihydrofolate reductase: Dhfr.
Folate => Tetrahydrofolate. Tetrahydrofolate + 2 NADP+ <=> Folate + 2 NADPH + 2 H+ (R00940, EC 1.5.1.3). Catalysed by dihydrofolate reductase: Dhfr.
Dihydrofolate <=> Folate. Dihydrofolate + NADP+ <=> Folate + NADPH + H+ (R02236, EC 1.5.1.3). Catalysed by dihydrofolate reductase: Dhfr.
Enzyme N6-(dihydrolipoyl)lysine <=> Enzyme N6-(lipoyl)lysine. Enzyme N6-(dihydrolipoyl)lysine + NAD+ <=> Enzyme N6-(lipoyl)lysine + NADH + H+ (R07618, EC 1.8.1.4). Catalysed by dihydrolipoyl dehydrogenase: 121121038.
beta-Carotene => Retinal. beta-Carotene + Oxygen <=> 2 Retinal (R00032, EC 1.13.11.63). Catalysed by beta-carotene 15,15'-dioxygenase: 121113504, 121114102, 121114104, 121117655, 121117825, 121117914, 121118101, 121118198, 121118435, 121119625, 121119626, 121120559, 121120616, 121122055, 121126375, 121126376, 121126378, 121126380, 121126381, 121126382, 121126416, 121128393, 121128395, 121131005, 121131698, 121131800.
Pyridoxal <=> Pyridoxal phosphate. Pyridoxal phosphate + H2O <=> Pyridoxal + Orthophosphate (R00173, EC 3.1.3.74). Catalysed by pyridoxal phosphate phosphatase PHOSPHO2: 121122288.
Pyridoxal <=> Pyridoxal phosphate. ATP + Pyridoxal <=> ADP + Pyridoxal phosphate (R00174, EC 2.7.1.35). Catalysed by pyridoxine kinase: Pdxk (121118774).
L-Methionine => S-Adenosyl-L-methionine. Orthophosphate + Diphosphate + S-Adenosyl-L-methionine <=> ATP + L-Methionine + H2O (R00177, EC 2.5.1.6). Catalysed by S-adenosylmethionine synthetase: 121121701, Sam-S (121126623).
Nicotinate => Nicotinate D-ribonucleotide. Nicotinate D-ribonucleotide + Diphosphate + ADP + Orthophosphate <=> Nicotinate + 5-Phospho-alpha-D-ribose 1-diphosphate + ATP + H2O + H+ (R01724, EC 6.3.4.21). Catalysed by nicotinate phosphoribosyltransferase: Naprt (121115199).
Cob(I)alamin => Cobamide coenzyme. ATP + Cob(I)alamin <=> Triphosphate + Cobamide coenzyme (R01492, EC 2.5.1.17). Catalysed by cob(I)alamin adenosyltransferase: 121115167.
Pyridoxine <=> Pyridoxine phosphate. ATP + Pyridoxine <=> ADP + Pyridoxine phosphate (R01909, EC 2.7.1.35). Catalysed by pyridoxine kinase: Pdxk.
Pyridoxine <=> Pyridoxine phosphate. Pyridoxine + Orthophosphate <=> Pyridoxine phosphate + H2O (R01911, EC 3.1.3.74). Catalysed by pyridoxal phosphate phosphatase PHOSPHO2: 121122288.
Retinol <=> Retinal. Retinol + NAD+ <=> Retinal + NADH + H+ (R02124, EC 1.1.1.105). Catalysed by all-trans-retinol dehydrogenase (NAD+): 121114399, 121116414.
3-(4-Hydroxyphenyl)pyruvate => Homogentisate. 3-(4-Hydroxyphenyl)pyruvate + Oxygen <=> Homogentisate + CO2 (R02521, EC 1.13.11.27). Catalysed by 4-hydroxyphenylpyruvate dioxygenase: Hpd (121118461).
L-Cysteine => [Enzyme]-S-sulfanylcysteine. [Enzyme]-cysteine + L-Cysteine <=> [Enzyme]-S-sulfanylcysteine + L-Alanine (R07460, EC 2.8.1.7). Catalysed by cysteine desulfurase: Nfs1 (121117706).
Retinol <=> Retinal. Retinol + NADP+ <=> Retinal + NADPH + H+ (R08379, EC 1.1.1.300). Catalysed by retinol dehydrogenase 12: 121122197, 121129427; retinol dehydrogenase 13: 121127247.
7,8-Dihydrobiopterin => Tetrahydrobiopterin. Tetrahydrobiopterin + NADP+ <=> 7,8-Dihydrobiopterin + NADPH + H+ (R11765, EC 1.5.1.3). Catalysed by dihydrofolate reductase: Dhfr.
THF-polyglutamate => Tetrahydrofolate. THF-polyglutamate + (n-1) H2O <=> Tetrahydrofolate + (n-1) L-Glutamate (R04242, EC 3.4.19.9). Catalysed by gamma-glutamyl hydrolase: 121127517.

Modules complete in this genome
Ubiquinone biosynthesis, eukaryotes, 4-hydroxybenzoate + polyprenyl-PP => ubiquinone (M00128)
Adenine ribonucleotide biosynthesis, IMP => ADP,ATP (M00049)
Pyrimidine ribonucleotide biosynthesis, UMP => UDP/UTP,CDP/CTP (M00052)
C1-unit interconversion, eukaryotes (M00141)
Glutathione biosynthesis, glutamate => glutathione (M00118)
Coenzyme A biosynthesis, pantothenate => CoA (M00120)
Molybdenum cofactor biosynthesis, GTP => molybdenum cofactor (M00880)
Pyridoxal phosphate biosynthesis, R5P + glyceraldehyde-3P + glutamine => pyridoxal-P (M00916)
